One subsystem of Path2Models BMID000000140747, a genome-scale metabolic model of Geobacter lovleyi (strain ATCC BAA-1151 / DSM 17278 / SZ): 28 reactions and 69 genes.
The model assigns no subsystems; reactions are grouped by the KEGG pathway of their KEGG reaction, so a group may be only a fragment of its pathway. Arrows are two-way because the pipeline did not curate directions.

reaction | equation | compartment | EC | gene rule | PMID
Succinate:CoA ligase (ADP-forming) | ADP + phosphate + succinyl-CoA(5-) ⇌ CoA + succinate(2-) + ATP | intracellular | 6.2.1.4, 6.2.1.5 | Glov_2717 or Glov_2718 | -
Succinate:(acceptor) oxidoreductase | H(+) + succinate(2-) + FAD ⇌ H(+) + FADH2 + fumarate(2-) | intracellular | 1.3.5.1, 1.3.99.1 | Glov_0945 or Glov_2212 or Glov_2213 or Glov_2214 or Glov_3541 | -
(S)-malate hydro-lyase (fumarate-forming) | H2O + fumarate(2-) ⇌ (S)-malate | intracellular | 4.2.1.2 | Glov_1071 or Glov_2615 or MetaCyc_GH32_1080_MONOMER | -
(S)-malate:NAD+ oxidoreductase | H(+) + NADH(2-) + oxaloacetate ⇌ NAD(+) + (S)-malate | intracellular | 1.1.1.299, 1.1.1.37, 1.1.1.38 | Glov_1625 or MetaCyc_GH32_1929_MONOMER | -
succinyl-CoA:malate CoA-transferase | succinyl-CoA(5-) + (S)-malate ⇌ (S)-malyl-CoA + succinate(2-) | intracellular | 2.8.3.- | Glov_2717 or Glov_2718 | -
5-methyltetrahydrofolate:NAD+ oxidoreductase | H(+) + NADH(2-) + (6R)-5,10-methylenetetrahydrofolate ⇌ 5-methyltetrahydrofolate(2-) + NAD(+) | intracellular | 1.5.1.20 | Glov_2130 or MetaCyc_GH32_2164_MONOMER | -
(S)-3-Hydroxybutanoyl-CoA:NAD+ oxidoreductase | H(+) + NADH(2-) + acetoacetyl-CoA(4-) ⇌ (S)-3-hydroxybutanoyl-CoA(4-) + NAD(+) | intracellular | 1.1.1.157, 1.1.1.211, 1.1.1.35 | Glov_2407 | -
(S)-3-Hydroxybutanoyl-CoA hydro-lyase | H2O + crotonoyl-CoA(4-) ⇌ (S)-3-hydroxybutanoyl-CoA(4-) | intracellular | 4.2.1.-, 4.2.1.116, 4.2.1.17, 4.2.1.55 | Glov_2905 or MetaCyc_GH32_2950_MONOMER | -
isocitrate hydro-lyase (cis-aconitate-forming) | H2O + cis-aconitate(3-) ⇌ isocitrate(3-) | intracellular | 4.2.1.3 | Glov_1612 or Glov_1887 | -
Isocitrate:NADP+ oxidoreductase (decarboxylating) | CO(2) + 2-oxoglutarate + NADPH ⇌ NADP(+) + isocitrate(3-) | intracellular | 1.1.1.42 | Glov_1624 | -
5,10-methylenetetrahydrofolate:NADP+ oxidoreductase | (6R)-5,10-methylenetetrahydrofolate + NADP(+) ⇌ (6R)-5,10-methenyltetrahydrofolate + NADPH | intracellular | 1.5.1.5 | Glov_0508 or MetaCyc_GH32_510_MONOMER | -
5,10-Methenyltetrahydrofolate 5-hydrolase (decyclizing) | H2O + (6R)-5,10-methenyltetrahydrofolate ⇌ H(+) + 10-formyltetrahydrofolate(2-) | intracellular | 3.5.4.9, 6.3.4.3 | Glov_0508 or MetaCyc_GH32_510_MONOMER | -
Formate:tetrahydrofolate ligase (ADP-forming) | ATP + formate + (6S)-5,6,7,8-tetrahydrofolate ⇌ 10-formyltetrahydrofolate(2-) + ADP + phosphate | intracellular | 3.5.4.9, 6.3.4.3 | Glov_0070 or Glov_0434 or Glov_2107 or Glov_2760 or MetaCyc_GH32_510_MONOMER | -
formate:NADP+ oxidoreductase | formate + NADP(+) ⇌ CO(2) + NADPH | intracellular | 1.2.1.2, 1.2.1.43 | Glov_0660 or Glov_1778 or Glov_3132 | -
2-oxoglutarate:ferredoxin oxidoreductase (decarboxylating) | 2 H(+) + CO(2) + 2 reduced ferredoxin + succinyl-CoA(5-) ⇌ CoA + 2 oxidized ferredoxin + 2-oxoglutarate | intracellular | 1.2.7.3 | Glov_1075 or Glov_1076 or Glov_1626 or Glov_1627 or Glov_1628 or Glov_1629 or Glov_2307 or Glov_2308 or Glov_2309 or Glov_2310 or Glov_3719 or Glov_3720 or Glov_1610 or Glov_1611 or Glov_1635 | -
pyruvate:ferredoxin 2-oxidoreductase (CoA-acetylating) | H(+) + CO(2) + reduced ferredoxin + acetyl-CoA(4-) ⇌ CoA + oxidized ferredoxin + pyruvate | intracellular | 1.2.7.-, 1.2.7.1 | Glov_1611 or Glov_0368 or MetaCyc_GH32_1654_MONOMER or MetaCyc_GH32_2345_MONOMER | -
Pyruvate:carbon-dioxide ligase (ADP-forming) | pyruvate + ATP + bicarbonate ⇌ H(+) + oxaloacetate + ADP + phosphate | intracellular | 6.4.1.1 | Glov_2549 or Glov_1820 or MetaCyc_GH32_2588_MONOMER | -
acetyl-CoA:oxaloacetate C-acetyltransferase [(pro-S)-carboxymethyl-forming, ADP-phosphorylating] | CoA + citrate + ATP ⇌ acetyl-CoA(4-) + oxaloacetate + ADP + phosphate | intracellular | 2.3.3.8, 4.1.3.6 | Glov_1113 or Glov_1379 | -
acetyl-CoA:phosphate acetyltransferase | CoA + acetyl phosphate(2-) ⇌ acetyl-CoA(4-) + phosphate | intracellular | 2.3.1.8 | Glov_1210 or MetaCyc_GH32_1222_MONOMER | -
Acetyl-CoA:carbon-dioxide ligase (ADP-forming) | H(+) + malonyl-CoA(5-) + ADP + phosphate ⇌ acetyl-CoA(4-) + ATP + bicarbonate | intracellular | 6.4.1.2 | Glov_1237 or Glov_1597 or Glov_1598 or Glov_2724 | -
Propanoyl-CoA:carbon-dioxide ligase (ADP-forming) | H(+) + (S)-methylmalonyl-CoA(5-) + ADP + phosphate ⇌ ATP + bicarbonate + propionyl-CoA(4-) | intracellular | 6.4.1.3 | Glov_1817 | -
phosphate:oxaloacetate carboxy-lyase (adding phosphate;phosphoenolpyruvate-forming) | H(+) + oxaloacetate + phosphate ⇌ CO(2) + H2O + phosphoenolpyruvate | intracellular | 4.1.1.31 | Glov_3462 | -
ATP:pyruvate,phosphate phosphotransferase | pyruvate + ATP + phosphate ⇌ H(+) + diphosphate(3-) + AMP + phosphoenolpyruvate | intracellular | 2.7.9.1 | Glov_3566 or MetaCyc_GH32_3618_MONOMER | -
ATP:pyruvate,water phosphotransferase | H2O + pyruvate + ATP ⇌ 2 H(+) + AMP + phosphoenolpyruvate + phosphate | intracellular | 2.7.9.2 | Glov_1613 | -
citrate hydro-lyase (cis-aconitate-forming) | H2O + cis-aconitate(3-) ⇌ citrate | intracellular | 4.2.1.3, 4.2.1.4 | Glov_1612 or Glov_1887 or MetaCyc_GH32_1631_MONOMER or MetaCyc_GH32_1914_MONOMER | -
(R)-Methylmalonyl-CoA CoA-carbonylmutase | succinyl-CoA(5-) ⇌ (R)-methylmalonyl-CoA(5-) | intracellular | 5.4.99.2 | Glov_3260 | -
Methylmalonyl-CoA epimerase | (R)-methylmalonyl-CoA(5-) ⇌ (S)-methylmalonyl-CoA(5-) | intracellular | 5.1.99.1 | Glov_3258 | -
ATP:acetate phosphotransferase | acetyl phosphate(2-) + ADP ⇌ acetate + ATP | intracellular | 2.7.2.1, 2.7.2.15 | Glov_1754 or MetaCyc_GH32_1780_MONOMER | -

Genes: Glov_1075, Glov_1076, Glov_1626, Glov_1627, Glov_1628, Glov_1629, Glov_2307, Glov_2308, Glov_2309, Glov_2310, Glov_3719, Glov_3720, Glov_1610, Glov_1611, Glov_1635, Glov_2717, Glov_2718, Glov_1071, Glov_2615, MetaCyc_GH32_1080_MONOMER, Glov_1612, Glov_1887, MetaCyc_GH32_1631_MONOMER, MetaCyc_GH32_1914_MONOMER, Glov_1625, MetaCyc_GH32_1929_MONOMER, Glov_2549, Glov_1820, MetaCyc_GH32_2588_MONOMER, Glov_3260, Glov_3258, Glov_1817, Glov_1210, MetaCyc_GH32_1222_MONOMER, Glov_1754, MetaCyc_GH32_1780_MONOMER, Glov_1624, Glov_3566, MetaCyc_GH32_3618_MONOMER, Glov_1237, Glov_1597, Glov_1598, Glov_2724, Glov_0945, Glov_2212, Glov_2213, Glov_2214, Glov_3541, Glov_2130, MetaCyc_GH32_2164_MONOMER, Glov_0508, MetaCyc_GH32_510_MONOMER, Glov_0660, Glov_1778, Glov_3132, Glov_2407, Glov_0070, Glov_0434, Glov_2107, Glov_2760, Glov_0368, MetaCyc_GH32_1654_MONOMER, MetaCyc_GH32_2345_MONOMER, Glov_1113, Glov_1379, Glov_3462, Glov_1613, Glov_2905, MetaCyc_GH32_2950_MONOMER

Subsystem: Carbon fixation pathways in prokaryotes